One subsystem of 1262848.0 (lanl/friendlyNets), a genome-scale metabolic model of Clostridium sp. CAG:964: 4 reactions and 4 genes.
The model file names no subsystems; reactions are grouped by the subsystem or pathway that their identifiers have in BiGG, VMH, KEGG or MetaCyc, so a group may be only a fragment of its pathway.

1. S-(hydroxymethyl)glutathione synthase, EC 4.4.1.22
   Formaldehyde + GSH <-> S-(Hydroxymethyl)glutathione  (cytosol)

2. ATP:D-fructose-6-phosphate 1-phosphotransferase, EC 2.7.1.11
   D-fructose-6-phosphate + ATP -> D-fructose-1,6-bisphosphate + ADP + H+  (cytosol)
   Genes: CDC81587.1 or CDC82367.1

3. D-Fructose-1,6-bisphosphate 1-phosphohydrolase, EC 3.1.3.11
   H2O + D-fructose-1,6-bisphosphate -> Phosphate + D-fructose-6-phosphate  (cytosol)
   Genes: CDC81086.1

4. D-fructose-1,6-bisphosphate D-glyceraldehyde-3-phosphate-lyase (glycerone-phosphate-forming), EC 4.1.2.13
   D-fructose-1,6-bisphosphate <-> Glycerone-phosphate + Glyceraldehyde3-phosphate  (cytosol)
   Genes: CDC78162.1

Subsystem: Methane metabolism